indole-3-acetate biosynthesis VI (bacteria) in an organism or community that the file does not name
Subsystem of filtered-Reactions.tbl (DriesClose/Validation-PaRMMoSaHN), a genome-scale metabolic model of an organism or community that the file does not name. It holds 3 reactions and 3 genes.

- 2-Oxoglutarate + L-Tryptophan ⇌ L-Glutamate + Indolepyruvate in the cytosol. L-Tryptophan:2-oxoglutarate aminotransferase (EC 2.6.1.1, 2.6.1.57, 2.6.1.27), encoded by BCPNCO_02110 or BCPNCO_09390.
- 2-Oxoglutarate + 5-Hydroxy-L-tryptophan ⇌ L-Glutamate + 5-Hydroxyindolepyruvate in the cytosol. 5-Hydroxy-L-tryptophan:2-oxoglutarate aminotransferase (EC 2.6.1.1, 2.6.1.57, 2.6.1.27), encoded by BCPNCO_02110 or BCPNCO_09390.
- H+ + Indolepyruvate → CO2 + Indoleacetaldehyde in the cytosol. 3-(indol-3-yl)pyruvate carboxy-lyase [(2-indol-3-yl)acetaldehyde-forming] (EC 4.1.1.74), encoded by BCPNCO_19235.